# Cardiolipin Biosynthesis CL(14:1(9Z)/15:1(11Z)/15:1(9Z)/24:1(9Z)) (PW010848)

Organism: Saccharomyces cerevisiae S288C
Source: YMDB

## Proteins
Probable 1-acyl-sn-glycerol-3-phosphate acyltransferase (SLC1, YDL052C, P33333); Glycerol-3-phosphate O-acyltransferase 1 (GPT1, YBL011W, P32784); Glycerol-3-phosphate O-acyltransferase 2 (GPT2, YKR067W, P36148); Lysophospholipid acyltransferase (ALE1, YOR175C, Q08548); CDP-diacylglycerol--glycerol-3-phosphate 3-phosphatidyltransferase (PGS1, YCL004W, P25578); Phosphatidate cytidylyltransferase (CDS1, YBR029C, P38221); Cardiolipin synthase (CRD1, YDL142C, Q07560); Lipase 5 (TGL5, YOR081C, Q12043); Lipase 4 (TGL4, YKR089C, P36165); Phosphatidylglycerophosphatase GEP4, mitochondrial (GEP4, YHR100C, P38812); Taz1p (N1NWI7); Cld1p (N1P9W4); Mitochondrial distribution and morphology protein 35 (MDM35, YKL053C-A, O60200); Mitochondrial distribution and morphology protein 10 (MDM10, YAL010C, P18409); Maintenance of mitochondrial morphology protein 1 (MMM1, YLL006W, P41800); Mitochondrial distribution and morphology protein 34 (MDM34, YGL219C, P53083); Phosphatidate cytidylyltransferase, mitochondrial (TAM41, YGR046W, P53230); Protein UPS1, mitochondrial (UPS1, YLR193C, Q05776); Lysophosphatidic acid:oleoyl-CoA acyltransferase 1 (LOA1, YPR139C, Q06508); Mitochondrial distribution and morphology protein 12 (MDM12, YOL009C, Q92328)

## Metabolites
Coenzyme A; Glycerol 3-phosphate; Pyrophosphate; LPA(16:0/0:0); Cytidine triphosphate; Palmityl-CoA; Dihydroxyacetone phosphate; Cytidine monophosphate; NADPH; NADP; hexadec-2-enoyl-CoA; palmitoyl-CoA; hydron; water; phosphate; PA(16:0/16:1(9Z)); CL(14:1(9Z)/15:1(11Z)/15:1(9Z)/24:1(9Z)); 1-MLCL(0:0/16:0/16:0/16:0); 2-MLCL(16:0/16:0/16:0/0:0); CDP-DG(14:1(9Z)/15:1(11Z)); CDP-DG(15:1(9Z)/24:1(9Z)); PA(14:1(9Z)/15:1(11Z)); PGP(16:0/16:0); PG(16:0/16:0); Glycerone phosphate

## Reactions of these enzymes among the pathway's metabolites
1. PA(14:1(9Z)/15:1(11Z)) + Hydrogen Ion + Cytidine triphosphate => Pyrophosphate + CDP-DG(14:1(9Z)/15:1(11Z)); enzyme: Phosphatidate cytidylyltransferase (CDS1), Phosphatidate cytidylyltransferase, mitochondrial (TAM41)
2. CDP-DG(14:1(9Z)/15:1(11Z)) + Glycerol 3-phosphate => PGP(16:0/16:0) + Hydrogen Ion + Cytidine monophosphate; enzyme: CDP-diacylglycerol--glycerol-3-phosphate 3-phosphatidyltransferase (PGS1)
3. PGP(16:0/16:0) + water => phosphate + PG(16:0/16:0); enzyme: Phosphatidylglycerophosphatase GEP4, mitochondrial (GEP4)
4. PG(16:0/16:0) + CDP-DG(15:1(9Z)/24:1(9Z)) => Cytidine monophosphate + Hydrogen Ion + CL(14:1(9Z)/15:1(11Z)/15:1(9Z)/24:1(9Z)); enzyme: Cardiolipin synthase (CRD1)
5. CL(14:1(9Z)/15:1(11Z)/15:1(9Z)/24:1(9Z)) => 1-MLCL(0:0/16:0/16:0/16:0); enzyme: Cld1p (N1P9W4)
6. 2-MLCL(16:0/16:0/16:0/0:0) => CL(14:1(9Z)/15:1(11Z)/15:1(9Z)/24:1(9Z)); enzyme: Taz1p (N1NWI7)